paonew (lmarmiesse/FlexFlux): Reactions with no subsystem (part 2 of 4)
Organism: Pseudomonas aeruginosa PAO1
888 reactions and 802 genes.

reaction | equation | compartment | EC | gene rule | PMID
2-Methyl-4-amino-5-hydroxymethylpyrimidine-diphosphate:4-methyl-5-(2-phosphoethyl)-thiazole2-methyl-4-aminopyridine-5-methenyltransferase | H+ + 4-Methyl-5-(2-phosphoethyl)-thiazole + 2-Methyl-4-amino-5-hydroxymethylpyrimidine diphosphate -> Pyrophosphate + Thiamin monophosphate | cytosol | - | PA4400 or thiE | -
ATP:thiamin-phosphate phosphotransferase | ATP + Thiamin monophosphate <-> ADP + Thiamin diphosphate | cytosol | - | thiL | -
phosphoribosylaminoimidazole carboxylase (ATP-dependent) | ATP + Aminoimidazole ribotide + CO2 + H2O -> Orthophosphate + 2 H+ + ADP + 1-(5-Phospho-D-ribosyl)-5-amino-4-imidazolecarboxylate | cytosol | - | purK and purE | -
1-(5-Phosphoribosyl)-5-amino-4-carboxyimidazole:L-aspartate ligase(ADP-forming) | ATP + 1-(5-Phospho-D-ribosyl)-5-amino-4-imidazolecarboxylate + L-Aspartate <-> 1-(5'-Phosphoribosyl)-5-amino-4-(N-succinocarboxamide)-imidazole + Orthophosphate + H+ + ADP | cytosol | - | purC | -
AIRC3 | 1-(5-Phospho-D-ribosyl)-5-amino-4-imidazolecarboxylate <-> 5-phosphoribosyl-5-carboxyaminoimidazole | cytosol | - | purE | -
L-Allothreonine acetaldehyde-lyase | L-Allothreonine <-> Acetaldehyde + Glycine | cytosol | - | thrB or thrH | -
Glycyl-tRNA synthetase | ATP + tRNA(Gly) + Glycine -> Pyrophosphate + AMP + Glycyl-tRNA(Gly) | cytosol | - | glyS and glyQ | -
Ethanol:NAD+ oxidoreductase | NAD+ + Ethanol <-> Acetaldehyde + H+ + NADH | cytosol | - | PA5312 or PA0219 or exaC or PA4022 or PA4073 or PA4189 or PA4899 or PA1027 | -
Acetaldehyde:NAD+ oxidoreductase | NAD+ + Acetaldehyde + H2O -> Acetate + 2 H+ + NADH | cytosol | - | PA5312 or PA0219 or exaC or PA4022 or PA4073 or PA4189 or PA4899 or PA1027 | -
L-Cystathionine Lysteine-lyase (deaminating) (R) | L-Cysteine + 2-Oxobutanoate + NH4+ -> L-Cystathionine + H2O | cytosol | - | PA0400 | -
phosphopantothenate-cysteine ligase | D-4'-Phosphopantothenate + L-Cysteine + CTP -> Pyrophosphate + (R)-4'-Phosphopantothenoyl-L-cysteine + H+ + CMP | cytosol | - | coaC | -
N-[(R)-4'-Phosphopantothenoyl]-L-cysteine carboxy-lyase | (R)-4'-Phosphopantothenoyl-L-cysteine + H+ -> CO2 + Pantetheine 4'-phosphate | cytosol | - | coaC | -
ATP:pantetheine-4'-phosphate adenylyltransferase | ATP + H+ + Pantetheine 4'-phosphate <-> Dephospho-CoA + Pyrophosphate | cytosol | - | coaD | -
ATP:dephospho-CoA 3'-phosphotransferase | Dephospho-CoA + ATP -> H+ + ADP + CoA | cytosol | - | coaE | -
Cysteinyl-tRNA synthetase | L-Cysteine + ATP + tRNA(Cys) -> Pyrophosphate + AMP + L-Cysteinyl-tRNA(Cys) | cytosol | - | cysS | -
Adenosyl cobyrinate hexaamide + 1-Aminopropan-2-ol >=<Adenosyl cobinamide | Adenosyl cobyrinate hexaamide + (R)-1-Aminopropan-2-ol <-> H+ + Adenosyl cobinamide + H2O | cytosol | - | cobD | -
Cobinamide adenyltransferase | Cobinamide + ATP + 2 H+ + H2O <-> Pyrophosphate + Orthophosphate + Adenosyl cobinamide | cytosol | - | cobO | -
Adenosylcobyric acid:(R)-1-aminopropan-2-yl phosphate ligase | Adenosyl cobyrinate hexaamide + ATP + D-1-Aminopropan-2-ol O-phosphate -> Adenosyl cobinamide phosphate + Orthophosphate + 5 H+ + ADP | cytosol | - | cobD or cobC | -
1-(5'-Phosphoribosyl)-5-amino-4-imidazolecarboxamide +L-Glutamate + D-erythro-1-(Imidazol-4-yl)glycerol 3-phosphate >=< N-(5'-Phospho-D-1'-ribulosylformimino)-5-amino-1-(5''-phospho-D-ribosyl)-4-imidazolecarboxamide + L-Glutamine (R) | N-(5'-Phospho-D-1'-ribulosylformimino)-5-amino-1-(5''-phospho-D-ribosyl)-4-imidazolecarboxamide + L-Glutamine -> H+ + L-Glutamate + 1-(5'-Phosphoribosyl)-5-amino-4-imidazolecarboxamide + D-erythro-1-(Imidazol-4-yl)glycerol 3-phosphate | cytosol | - | hisF2 and hisH2 or hisF1 and hisH1 | -
D-erythro-1-(Imidazol-4-yl)glycerol 3-phosphate hydro-lyase | D-erythro-1-(Imidazol-4-yl)glycerol 3-phosphate -> H2O + 3-(Imidazol-4-yl)-2-oxopropyl phosphate | cytosol | - | hisB | -
L-Glutamate:NADP+ oxidoreductase (transaminating) (R) | H+ + NADPH + 2-Oxoglutarate + L-Glutamine -> 2 L-Glutamate + NADP+ | cytosol | - | gltB or gltD | -
Glutaminyl-tRNA synthetase (GlntRNA) | tRNA (Gln) + ATP + L-Glutamine -> Pyrophosphate + AMP + L-Glutaminyl-tRNA(Gln) | cytosol | - | glnS | -
Chorismate pyruvate-lyase (amino-accepting) | Chorismate + L-Glutamine -> Anthranilate + Pyruvate + H+ + L-Glutamate | cytosol | - | phnB or phnA or trpE or trpG | -
(R)-Lactate:NAD+ oxidoreductase | NAD+ + (R)-Lactate <-> Pyruvate + H+ + NADH | cytosol | - | ldhA | -
D-4-Hydroxy-2-oxoglutarate glyoxylate-lyase | D-4-Hydroxy-2-oxoglutarate <-> Glyoxylate + Pyruvate + 2 H+ | cytosol | - | PA3181 | -
L-Alanine:3-oxopropanoate aminotransferase | L-Alanine + 3-Oxopropanoate <-> Pyruvate + beta-Alanine | cytosol | - | PA0132 | -
2-dehydro-3-deoxy-D-gluconate-6-phosphateD-glyceraldehyde-3-phosphate-lyase | 2-Dehydro-3-deoxy-6-phospho-D-gluconate <-> D-Glyceraldehyde 3-phosphate + Pyruvate | cytosol | - | PA3181 | -
L-Aspartate-4-semialdehyde hydro-lyase (adding pyruvate andcyclizing) | L-Aspartate 4-semialdehyde + Pyruvate -> 2,3-Dihydrodipicolinate + H+ + 2 H2O | cytosol | - | PA0223 or PA1254 or PA4188 or dapA | -
2,3,4,5-Tetrahydrodipicolinate:NADP+ oxidoreductase (R) | 2,3-Dihydrodipicolinate + H+ + NADPH -> 2,3,4,5-Tetrahydrodipicolinate + NADP+ | cytosol | - | dapB | -
Pyruvate:NAD+ 2-oxidoreductase (CoA-acetylating) | NAD+ + Pyruvate + CoA -> Acetyl-CoA + NADH + CO2 | cytosol | - | aceF and aceE and (lpdG or lpd3) | -
Propanoyl-CoA:acetyl-CoA C-acyltransferase | Propanoyl-CoA + Acetyl-CoA <-> 2-Methylacetoacetyl-CoA + CoA | cytosol | - | PA2940 or foaB | -
(2S,3S)-3-Hydroxy-2-methylbutanoyl-CoA:NAD+ oxidoreductase | NAD+ + (2S,3S)-3-Hydroxy-2-methylbutanoyl-CoA <-> 2-Methylacetoacetyl-CoA + H+ + NADH | cytosol | - | faoA or PA5188 or cdhA or PA2554 | -
Homoserine O-acetyltransferase | Acetyl-CoA + L-Homoserine <-> CoA + O-Acetyl-L-homoserine | cytosol | - | metX | -
O-Acetyl-L-homoserine acetate-lyase (adding methanethiol) | Hydrogen sulfide + O-Acetyl-L-homoserine -> Acetate + L-Homocysteine + H+ | cytosol | - | metY | -
O-Acetyl-L-homoserine acetate-lyase (adding methanethiol) | Methanethiol + O-Acetyl-L-homoserine -> Acetate + L-Methionine + H+ | cytosol | - | metY | -
Acetyl-CoA:acetyl-CoA C-acetyltransferase | 2 Acetyl-CoA <-> Acetoacetyl-CoA + CoA | cytosol | - | atoB or PA2553 or PA3454 or PA3589 or PA3925 or PA1736 or PA2940 or foaB or PA4785 | -
(S)-3-Hydroxybutanoyl-CoA:NAD+ oxidoreductase | NAD+ + (S)-3-Hydroxybutanoyl-CoA <-> Acetoacetyl-CoA + H+ + NADH | cytosol | - | faoA or PA5188 or cdhA or PA2554 | -
Decanoyl-CoA:acetyl-CoA C-acyltransferase | Acetyl-CoA + Decanoyl-CoA <-> 3-Oxododecanoyl-CoA + CoA | cytosol | - | PA2940 or foaB | -
(S)-3-Hydroxydodecanoyl-CoA:NAD+ oxidoreductase | NAD+ + (S)-3-Hydroxydodecanoyl-CoA <-> 3-Oxododecanoyl-CoA + H+ + NADH | cytosol | - | faoA or PA5188 or cdhA or PA2554 | -
Octanoyl-CoA:acetyl-CoA C-acyltransferase | Octanoyl-CoA + Acetyl-CoA <-> CoA + 3-Oxodecanoyl-CoA | cytosol | - | PA2940 or foaB | -
(S)-Hydroxydecanoyl-CoA:NAD+ oxidoreductase | NAD+ + (S)-Hydroxydecanoyl-CoA <-> H+ + NADH + 3-Oxodecanoyl-CoA | cytosol | - | faoA or PA5188 or cdhA or PA2554 | -
Citrate oxaloacetate-lyase ((pro-3S)-CH2COO- -< acetyl-CoA) (R) | Acetyl-CoA + Oxaloacetate + H2O -> Citrate + H+ + CoA | cytosol | - | gltA | -
Citrate hydro-lyase | Citrate + 3 H+ <-> cis-Aconitate + H2O | cytosol | - | acnB or acnA or PA0794 | -
Isocitrate hydro-lyase | 3 H+ + Isocitrate <-> cis-Aconitate + H2O | cytosol | - | acnB or acnA or PA0794 | -
Acetyl-CoA:D-glucosamine-1-phosphate N-acetyltransferase | D-Glucosamine 1-phosphate + Acetyl-CoA -> H+ + N-Acetyl-D-glucosamine 1-phosphate + CoA | cytosol | - | glmU | -
UTP:N-acetyl-alpha-D-glucosamine-1-phosphate uridylyltransferase | UTP + H+ + N-Acetyl-D-glucosamine 1-phosphate -> Pyrophosphate + UDP-N-acetyl-D-glucosamine | cytosol | - | glmU | -
Phosphoenolpyruvate:UDP-N-acetyl-D-glucosamine1-carboxyvinyl-transferase | UDP-N-acetyl-D-glucosamine + Phosphoenolpyruvate <-> UDP-N-acetyl-3-(1-carboxyvinyl)-D-glucosamine + Orthophosphate | cytosol | - | murA | -
UDP-N-acetylmuramate:NADP+ oxidoreductase (R) | UDP-N-acetyl-3-(1-carboxyvinyl)-D-glucosamine + H+ + NADPH -> UDP-N-acetylmuramate + NADP+ | cytosol | - | murB | -
UDP-N-acetylmuramate:L-alanine ligase (ADP-forming) | UDP-N-acetylmuramate + ATP + L-Alanine -> UDP-N-acetylmuramoyl-L-alanine + Orthophosphate + H+ + ADP | cytosol | - | murC | -
UDP-N-acetyl-D-glucosamine 2-epimerase | UDP-N-acetyl-D-glucosamine <-> UDP-N-acetyl-D-mannosamine | cytosol | - | wbpI | -
UDP-N-acetyl-D-glucosamine 2-epimerase | UDP-N-acetyl-D-glucosamine + H2O <-> UDP + N-Acetyl-D-mannosamine + H+ | cytosol | - | wbpI | -
UDP-N-acetyl-D-glucosamine 4-epimerase | UDP-N-acetyl-D-glucosamine -> UDP-N-acetyl-D-galactosamine | cytosol | - | wbpM | -
UDP-D-GlcNAc dehydratase | UDP-N-acetyl-D-glucosamine -> UDP-2-acetamido-2,6-dideoxy-D-xylo-4-hexulose + H2O | cytosol | - | wbpM | -
UDP-2-acetamido-2,6-dideoxy-D-xylo-4-hexulose reductase | UDP-2-acetamido-2,6-dideoxy-D-xylo-4-hexulose + H+ + NADH -> NAD+ + UDP-N-acetyl fucosamine | cytosol | - | wbpK | -
UDP-N-acetyl-D-glucosamine:NAD+ 6-oxidoreductase | 2 NAD+ + UDP-N-acetyl-D-glucosamine + H2O -> 2 H+ + UDP-N-acetyl-2-amino-2-deoxy-D-glucuronate + 2 NADH | cytosol | - | wbpA | -
UDP-2-acetamido-2-deoxy-D-glucuronate 3-dehydrogenase | NAD+ + UDP-N-acetyl-2-amino-2-deoxy-D-glucuronate -> H+ + NADH + UDP-2-acetamido-2- deoxy-D-ribo-hex-3-uluronic acid | cytosol | - | wbpB | -
acyl-[acyl-carrier-protein]-UDP-N-acetylglucosamine O-acyltransferase | UDP-N-acetyl-D-glucosamine + (R)-3-Hydroxydecanoyl-[acyl-carrier protein] -> acyl carrier protein + UDP-3-O-(3OH-C10:0)-N-acetylglucosamine | cytosol | - | lpxA | -
UDP-3-0-acyl N-acetylglucosamine deacetylase | UDP-3-O-(3OH-C10:0)-N-acetylglucosamine + H2O -> Acetate + UDP-3-O-(3OH-C10:0)-D-glucosamine + H+ | cytosol | - | lpxC | -
Pseudomonas UDP-3-O-(acyl)glucosamine acyltransferase | UDP-3-O-(3OH-C10:0)-D-glucosamine + (R)-3-Hydroxydodecanoyl-[acyl-carrier protein] -> acyl carrier protein + UDP-2-NH-(3OH-C12:0),3-O-(3OH-C10:0)glucosamine | cytosol | - | lpxD | -
UDP-sugar hydrolase | UDP-2-NH-(3OH-C12:0),3-O-(3OH-C10:0)glucosamine + H2O -> Pseudomonas aeruginosa Lipid X + 2 H+ + UMP | cytosol | - | PA1792 | -
pseudomonas Lipid A disaccaride synthase | Pseudomonas aeruginosa Lipid X + UDP-2-NH-(3OH-C12:0),3-O-(3OH-C10:0)glucosamine -> UDP + H+ + Pseudomonas Lipid A Disaccharide | cytosol | - | lpxB | -
Pseudomonas Tetraacyldisaccharide 4'kinase | ATP + Pseudomonas Lipid A Disaccharide -> Pseudomonas aeruginosa Lipid A precursor + H+ + ADP | cytosol | - | lpxK | -
Pseudomonas lipid A reaction 2 | Pseudomonas aeruginosa Lipid A precursor + 2 Dodecanoyl-ACP (n-C12:0ACP) -> Pseudomonas aeruginosa Lipid A + 2 acyl carrier protein | cytosol | - | PA3242 | -
3-deoxy-D-manno-octulosonic acid transferase | Pseudomonas aeruginosa Lipid A + CMP-3-deoxy-D-manno-octulosonate -> H+ + CMP + Pseudomonas aeruginosa KDO-lipidA | cytosol | - | waaA | -
3-deoxy-D-manno-octulosonic acid transferase | CMP-3-deoxy-D-manno-octulosonate + Pseudomonas aeruginosa KDO-lipidA -> Pseudomonas aeruginosa KDO2-lipidA + H+ + CMP | cytosol | - | waaA | -
heptosyltransferase I | Pseudomonas aeruginosa KDO2-lipidA + ADP-L-glycero-D-manno-heptose -> H+ + Pseudomonas aeruginosa LPS core precursor 1 + KDO2-lipidA + ADP | cytosol | - | waaC | -
heptosyltransferase II | Pseudomonas aeruginosa LPS core precursor 1 + KDO2-lipidA + ADP-L-glycero-D-manno-heptose -> Pseudomonas aeruginosa LPS core precursor 2 + KDO2-lipidA + H+ + ADP | cytosol | - | waaF | -
Pseudomonas LPS carbamoyl transferase | Pseudomonas aeruginosa LPS core precursor 2 + KDO2-lipidA + Carbamoyl phosphate -> Orthophosphate + Pseudomonas LPS core precursor 3 + KDO2-lipidA | cytosol | - | PA5005 | -
Pseudomonas LPS carbamoyl kinase | 3 ATP + Pseudomonas LPS core precursor 3 + KDO2-lipidA -> Pseudomonas LPS core precursor 4 + KDO2-lipidA + 3 H+ + 3 ADP | cytosol | - | waaP or PA5008 | -
Pseudomonas LPS galactose transferase | Pseudomonas LPS core precursor 4 + KDO2-lipidA + UDP-D-galactose -> UDP + Pseudomonas LPS core precursor 5 + KDO2-lipidA + H+ | cytosol | - | waaG | -
Pseudomonas LPS glucose 1,4-transferase | Pseudomonas LPS core precursor 5 + KDO2-lipidA + UDPglucose -> UDP + H+ + Pseudomonas LPS core precursor 6 + KDO2-lipidA | cytosol | - | PA5004 | -
Pseudomonas LPS alanine transferase | L-Alanyl-tRNA(Ala) + Pseudomonas LPS core precursor 6 + KDO2-lipidA -> Pseudomonas LPS core precursor 7 + KDO2-lipidA + tRNA(Ala) | cytosol | - | - | -
Alanyl-tRNA synthetase | ATP + tRNA(Ala) + L-Alanine <-> Pyrophosphate + AMP + L-Alanyl-tRNA(Ala) | cytosol | - | alaS | -
Pseudomonas LPS beta-D-glucose 1,3-transferase | Pseudomonas LPS core precursor 7 + KDO2-lipidA + UDPglucose -> UDP + H+ + Pseudomonas LPS core precursor 8 + KDO2-lipidA | cytosol | - | - | -
Pseudomonas LPS glucose 1,6-transferase | Pseudomonas LPS core precursor 8 + KDO2-lipidA + UDPglucose -> UDP + Pseudomonas LPS core precursor 9 + KDO2-lipidA + H+ | cytosol | - | - | -
Pseudomonas aerugionosa LPS L-Rhamnose 1,6-transferase | Pseudomonas LPS core precursor 9 + KDO2-lipidA + dTDP-6-deoxy-L-mannose -> Pseudomonas aeruginosa LPS - glycoform1 + H+ + dTDP | cytosol | - | migA | -
ATP:nucleoside-diphosphate phosphatransferase | ATP + dTDP <-> dTTP + ADP | cytosol | - | ndk | -
dTTP:alpha-D-glucose-1-phosphate thymidylyltransferase | dTTP + H+ + D-Glucose 1-phosphate <-> dTDPglucose + Pyrophosphate | cytosol | - | rmlA | -
dTDPglucose >=< 4,6-Dideoxy-4-oxo-dTDP-D-glucose + H2O | dTDPglucose -> 4,6-Dideoxy-4-oxo-dTDP-D-glucose + H2O | cytosol | - | rmlB | -
4,6-Dideoxy-4-oxo-dTDP-D-glucose >=<dTDP-4-dehydro-6-deoxy-L-mannose | 4,6-Dideoxy-4-oxo-dTDP-D-glucose <-> dTDP-4-dehydro-6-deoxy-L-mannose | cytosol | - | rmlC | -
dTDP-6-deoxy-L-mannose:NADP+ 4-oxidoreductase | dTDP-6-deoxy-L-mannose + NADP+ <-> dTDP-4-dehydro-6-deoxy-L-mannose + H+ + NADPH | cytosol | - | rmlD | -
rhamnosyltransferase chain B | 3-hydroxydecanoyl-3-hydroxydecanoate + dTDP-4-dehydro-6-deoxy-L-mannose + H+ -> L-rhamnosyl-3-hydroxydecanoyl-3-hydroxydecanoate + dTDP | cytosol | - | rhlB | -
ATP:dTMP phosphotransferase | dTMP + ATP <-> ADP + dTDP | cytosol | - | tmk | -
rhamnosyltransferase 2 | dTDP-4-dehydro-6-deoxy-L-mannose + L-rhamnosyl-3-hydroxydecanoyl-3-hydroxydecanoate + H+ -> L-rhamnosyl-Lrhamnosyl-3-hydroxydecanoyl-3-hydroxydecanoate + dTDP | cytosol | - | rhlC | -
Pseudomonas aerugionosa LPS L-Rhamnose 1,3-transferase | Pseudomonas LPS core precursor 9 + KDO2-lipidA + dTDP-6-deoxy-L-mannose -> H+ + dTDP + Pseudomonas aeruginosa LPS - glycoform2 | cytosol | - | wapR | -
3-Carboxy-3-hydroxy-4-methylpentanoate3-methyl-2-oxobutanoate-lyase (CoA-acetylating) (R) | Acetyl-CoA + 3-Methyl-2-oxobutanoate + H2O -> H+ + 2-Isopropylmalate + CoA | cytosol | - | leuA or PA1217 | -
2-Isopropylmalate hydro-lyase | 2-Isopropylmalate <-> 2-Isopropylmaleate + H2O | cytosol | - | leuD or leuC | -
3-Isopropylmalate hydro-lyase | 3-Isopropylmalate <-> 2-Isopropylmaleate + H2O | cytosol | - | leuD or leuC | -
UDP-2-acetamido-3-amino- 2,3-dideoxy-D-glucuronate-N-acetyltransferase | Acetyl-CoA + UDP-2-acetamido-3-amino- 2,3-dideoxy-D-glucuronic acid -> UDP-2,3-diacetamido- 2,3-dideoxy-D-glucuronic acid + CoA | cytosol | - | wbpD | -
UDP-2,3-diacetamido- 2,3-dideoxy-D-glucuronatre 2-epimerase | UDP-2,3-diacetamido- 2,3-dideoxy-D-glucuronic acid -> UDP-N-acetyl-D-manosamine (2NAc3NAc) acid | cytosol | - | wbpI | -
UDP-2,3-diacetamido-2,3-dideoxy-D-mannuronate amidase | UDP-N-acetyl-D-manosamine (2NAc3NAc) acid + ATP + NH4+ -> Orthophosphate + UDP-2-acetamido-3-acetamidino-2,3-dideoxy-D-mannuronic acid + 2 H+ + ADP | cytosol | - | wbpG | -
L-Malate glyoxylate-lyase (CoA-acetylating) (R) | Acetyl-CoA + Glyoxylate + H2O -> H+ + CoA + (S)-Malate | cytosol | - | glcB | -
(S)-Malate:NAD+ oxidoreductase | NAD+ + (S)-Malate <-> Oxaloacetate + H+ + NADH | cytosol | - | PA1252 | -
ATP:oxaloacetate carboxy-lyase (transphosphorylating) | ATP + Oxaloacetate -> Phosphoenolpyruvate + ADP + CO2 | cytosol | - | pckA | -
Phosphoenolpyruvate:3-phosphoshikimate5-O-(1-carboxyvinyl)-transferase | Shikimate 3-phosphate + Phosphoenolpyruvate <-> 5-O-(1-Carboxyvinyl)-3-phosphoshikimate + Orthophosphate | cytosol | - | PA3164 | -
5-O-(1-Carboxyvinyl)-3-phosphoshikimate phosphate-lyase | 5-O-(1-Carboxyvinyl)-3-phosphoshikimate -> Orthophosphate + Chorismate | cytosol | - | aroC | -
Chorismate:L-glutamine amido-ligase | Chorismate + L-Glutamine -> L-Glutamate + 4-amino-4-deoxychorismate | cytosol | - | pabB | -
4-amino-4-deoxychorismate pyruvate-lyase | 4-amino-4-deoxychorismate -> 4-Aminobenzoate + Pyruvate + H+ | cytosol | - | pabC | -
ATP:pyruvate,water phosphotransferase | Pyruvate + ATP + H2O -> AMP + Orthophosphate + 2 H+ + Phosphoenolpyruvate | cytosol | - | ppsA | -
2-Phospho-D-glucerate hydro-lyase | 2-Phospho-D-glycerate <-> Phosphoenolpyruvate + H2O | cytosol | - | eno | -
GTP:pyruvate O2-phosphotransferase (R) | H+ + Phosphoenolpyruvate + GDP -> Pyruvate + GTP | cytosol | - | pykA or pykF | -
L-Cysteine L-homocysteine-lyase (deaminating) (R) | Pyruvate + Hydrogen sulfide + NH4+ -> L-Cysteine + H2O | cytosol | - | PA0400 | -
2-aceto-2-hydroxybutanoate synthesis | Pyruvate + 2-Oxobutanoate + H+ -> CO2 + (S)-2-Aceto-2-hydroxybutanoate | cytosol | - | ilvH and (ilvI or PA4180 or PA1417 or PA2035 or PA2108 or PA3506 or mdlC or aruI or poxB) | -
ketol-acid reductoisomerase (2-Aceto-2-hydroxybutanoate) | H+ + NADPH + (S)-2-Aceto-2-hydroxybutanoate -> (R)-2,3-Dihydroxy-3-methylpentanoate + NADP+ | cytosol | - | ilvC | -
Dihydroxy-acid dehydratase (2,3-dihydroxy-3-methylpentanoate) | (R)-2,3-Dihydroxy-3-methylpentanoate -> (S)-3-Methyl-2-oxopentanoate + H2O | cytosol | - | ilvD | -
L-Isoleucine:NAD+ oxidoreductase(deaminating) | NAD+ + L-Isoleucine + H2O <-> (S)-3-Methyl-2-oxopentanoate + H+ + NH4+ + NADH | cytosol | - | ldh | -
3-Methyl-2-oxopentanoate:NAD+ oxidoreductase(CoA-mehtylpropanoylating) | NAD+ + (S)-3-Methyl-2-oxopentanoate + CoA -> NADH + CO2 + 2-Methylbutanoyl-CoA | cytosol | - | lpdV and bkdA1 and bkdA2 and bkdB | -
2-Methylbutanoyl-CoA:(acceptor) 2,3-oxidoreductase | FAD + 2-Methylbutanoyl-CoA <-> FADH2 + 2-Methylbut-2-enoyl-CoA | cytosol | - | PA2552 or PA5020 or PA2550 or PA4979 or liuA | -
(2S,3S)-3-Hydroxy-2-methylbutanoyl-CoA hydro-liase | (2S,3S)-3-Hydroxy-2-methylbutanoyl-CoA <-> 2-Methylbut-2-enoyl-CoA + H2O | cytosol | - | faoA or liuC or PA0744 or PA1748 or PA1821 | -
1-Deoxy-D-xylulose-5-phosphate pyruvate-lyase (carboxylating) | D-Glyceraldehyde 3-phosphate + Pyruvate + H+ -> 1-Deoxy-D-xylulose 5-phosphate + CO2 | cytosol | - | dxs | -
1-Deoxy-D-xylulose-5-phosphate isomeroreductase (R) | H+ + 1-Deoxy-D-xylulose 5-phosphate + NADPH -> 2-C-Methyl-D-erythritol 4-phosphate + NADP+ | cytosol | - | dxr | -
CTP: 2-C-Methyl-D-erythritol 4-phosphate cytidylyltransferase | CTP + H+ + 2-C-Methyl-D-erythritol 4-phosphate -> Pyrophosphate + 4-(Cytidine 5'-diphospho)-2-C-methyl-D-erythritol | cytosol | - | ygbP | -
ATP: 4-(Cytidine 5'-diphospho)-2-C-methyl-D-erythritol2-phosphotransferase | 4-(Cytidine 5'-diphospho)-2-C-methyl-D-erythritol + ATP -> H+ + 2-Phospho-4-(cytidine 5'-diphospho)-2-C-methyl-D-erythritol + ADP | cytosol | - | ipk | -
2-Phospho-4-(cytidine 5'-diphospho)-2-C-methyl-D-erythritolCMP-lyase (cyclizing) | 2-Phospho-4-(cytidine 5'-diphospho)-2-C-methyl-D-erythritol -> 2-C-Methyl-D-erythritol 2,4-cyclodiphosphate + CMP | cytosol | - | ygbB | -
2-C-Methyl-D-erythritol 2,4-cyclodiphosphate + 2 H+ >=<1-Hydroxy-2-methyl-2-butenyl 4-diphosphate + H2O | 2-C-Methyl-D-erythritol 2,4-cyclodiphosphate + H+ -> 1-Hydroxy-2-methyl-2-butenyl 4-diphosphate + H2O | cytosol | - | gcpE | -
dimethyallyl diphosphate:NAD+ oxidoreductase (R) | H+ + 1-Hydroxy-2-methyl-2-butenyl 4-diphosphate + NADH <-> NAD+ + Dimethylallyl diphosphate + H2O | cytosol | - | lytB | -
Dimethylallyl-diphosphate:isopentenyl-diphosphatedimethylallyltranstransferase | Isopentenyl diphosphate + Dimethylallyl diphosphate -> Geranyl diphosphate + Pyrophosphate | cytosol | - | ispA | -
Geranyl-diphosphate:isopentenyl-diphosphate geranyltrans-transferase | Geranyl diphosphate + Isopentenyl diphosphate -> trans,trans-Farnesyl diphosphate + Pyrophosphate | cytosol | - | ispA | -
Farnesyl diphosphate:Isopentenyl diphosphate farnesyl transferase | trans,trans-Farnesyl diphosphate + Isopentenyl diphosphate + 3 H+ -> trans,trans,cis-Geranylgeranyl diphosphate + Pyrophosphate | cytosol | - | uppS | -
di-trans,poly-cis-Decaprenyl-diphosphate:isopentenyl-diphosphateundecaprenylcistransferase | trans,trans,cis-Geranylgeranyl diphosphate + 7 Isopentenyl diphosphate -> 7 Pyrophosphate + di-trans,poly-cis-Undecaprenyl diphosphate | cytosol | - | uppS | -
Octaprenyl pyrophosphate synthase | trans,trans-Farnesyl diphosphate + 5 Isopentenyl diphosphate -> 5 Pyrophosphate + all-trans-Octaprenyl diphosphate | cytosol | - | ispB | -
Hydroxybenzoate octaprenyltransferase | all-trans-Octaprenyl diphosphate + 4-Hydroxybenzoate -> Pyrophosphate + 3-Octaprenyl-4-hydroxybenzoate | cytosol | - | ubiA | -
3-Octaprenyl-4-hydroxybenzoate >=< 2-Octaprenylphenol + CO2 | 3-Octaprenyl-4-hydroxybenzoate + H+ -> CO2 + 2-Octaprenylphenol | cytosol | - | PA4019 or PA5237 | -
2-Octaprenylphenol hydroxylase | Oxygen + 2 2-Octaprenylphenol -> 2 2-Octaprenyl-6-hydroxyphenol | cytosol | - | ubiB | -
2-Octaprenyl-6-hydroxyphenol + S-Adenosyl-L-methionine >=<2-Octaprenyl-6-methoxyphenol + S-Adenosyl-L-homocysteine | S-Adenosyl-L-methionine + 2-Octaprenyl-6-hydroxyphenol -> 2-Octaprenyl-6-methoxyphenol + H+ + S-Adenosyl-L-homocysteine | cytosol | - | ubiG | -
3-demethylubiquinone-9 3-methyltransferase | S-Adenosyl-L-methionine + 3-Demethylubiquinone-9 <-> H+ + S-Adenosyl-L-homocysteine + Ubiquinone-9 | cytosol | - | ubiG | -
cobalt-precorrin-4 methyltransferase | S-Adenosyl-L-methionine + Cobalt-precorrin 4 <-> H+ + S-Adenosyl-L-homocysteine + Cobalt-precorrin 5 | cytosol | - | cobM | -
2-octaprenyl-6-methoxyphenol hydroxylase | 2-Octaprenyl-6-methoxyphenol + Oxygen + H+ + NADPH -> 2-Octaprenyl-6-methoxy-1,4-benzoquinone + NADP+ + H2O | cytosol | - | ubiH | -
IR02607 | S-Adenosyl-L-methionine + 2-Octaprenyl-6-methoxy-1,4-benzoquinone -> H+ + S-Adenosyl-L-homocysteine + 2-Octaprenyl-3-methyl-6-methoxy-1,4-benzoquinone | cytosol | - | ubiE | -
2-Octaprenyl-3-methyl-6-methoxy-1,4-benzoquinol hydroxylase | Oxygen + 2 2-Octaprenyl-3-methyl-6-methoxy-1,4-benzoquinone -> 2 2-Octaprenyl-3-methyl-5-hydroxy-6-methoxy-1,4-benzoquinol | cytosol | - | PA5221 | -
3-Dimethylubiquinonol 3-methyltransferase | 2-Octaprenyl-3-methyl-5-hydroxy-6-methoxy-1,4-benzoquinol + S-Adenosyl-L-methionine -> H+ + S-Adenosyl-L-homocysteine + Ubiquinol-8 | cytosol | - | ubiG | -
1-Hydroxy-2-methyl-2-butenyl 4-diphosphate + 2 H+ >=<Isopentenyl diphosphate + H2O | H+ + 1-Hydroxy-2-methyl-2-butenyl 4-diphosphate + NADH <-> NAD+ + Isopentenyl diphosphate + H2O | cytosol | - | lytB | -
undecaprenyl-diphosphate synthase | Isopentenyl diphosphate + all-trans-Decaprenyl diphosphate -> Pyrophosphate + Undecaprenyl diphosphate | cytosol | - | uppS | -
pyruvate oxidase | Ubiquinone-8 + Pyruvate + H2O -> Acetate + Ubiquinol-8 + CO2 | cytosol | - | PA2108 or poxB | -
(S)-2-Acetolactate pyruvate-lyase (carboxylating) (R) | 2 Pyruvate + H+ -> (S)-2-Acetolactate + CO2 | cytosol | - | ilvH and (ilvI or PA4180 or PA1417 or PA2035 or PA2108 or PA3506 or mdlC or aruI or poxB) | -
(S)-2-Acetolactate methylmutase | (S)-2-Acetolactate + H+ <-> (R)-3-Hydroxy-3-methyl-2-oxobutanoate | cytosol | - | ilvC | -
(R)-2,3-Dihydroxy-3-methylbutanoate:NADP+ oxidoreductase(isomerizing) | (R)-2,3-Dihydroxy-3-methylbutanoate + NADP+ <-> (R)-3-Hydroxy-3-methyl-2-oxobutanoate + NADPH | cytosol | - | ilvC | -
ATP:pyruvate O2-phosphotransferase (R) | H+ + Phosphoenolpyruvate + ADP -> Pyruvate + ATP | cytosol | - | pykA or pykF | -
dATP:pyruvate O2-phosphotransferase (R) | H+ + dADP + Phosphoenolpyruvate -> dATP + Pyruvate | cytosol | - | pykA or pykF | -
ATP:nucleoside-diphosphate phosphatransferase | ATP + dADP <-> dATP + ADP | cytosol | - | ndk | -
dATP:pyruvate O2-phosphotransferase (R) | H+ + Phosphoenolpyruvate + dGDP -> Pyruvate + dGTP | cytosol | - | pykA or pykF | -
ATP:nucleoside-diphosphate phosphatransferase | ATP + dGDP <-> ADP + dGTP | cytosol | - | ndk | -
dGTP triphosphohydrolase | 4 H+ + dGTP + H2O -> Deoxyguanosine + Triphosphate | cytosol | - | PA3043 | -
Orthophosphate:oxaloacetate carboxyl-lyase (phosphorylating) (R) | Phosphoenolpyruvate + CO2 + H2O -> Orthophosphate + Oxaloacetate + H+ | cytosol | - | ppc | -
Oxaloacetate carboxy-lyase | Oxaloacetate + H+ -> Pyruvate + CO2 | cytosol | - | PA4872 | -
2-Methylcitrate oxaloacetate-lyase (R) | Propanoyl-CoA + Oxaloacetate + H2O -> 2-Methylcitrate + H+ + CoA | cytosol | - | prpC | -
2-Hydroxybutane-1,2,3-tricarboxylate hydro-lyase | 2-Methylcitrate -> (Z)-But-2-ene-1,2,3-tricarboxylate + H2O | cytosol | - | prpD | -
(2S,3R)-3-Hydroxybutane-1,2,3-tricarboxylate hydro-lyase | (2S,3R)-3-Hydroxybutane-1,2,3-tricarboxylate <-> (Z)-But-2-ene-1,2,3-tricarboxylate + H2O | cytosol | - | PA0794 | -
Phosphoenolpyruvate:D-erythrose-4-phosphateC-(1-carboxyvinyl)transferase (phosphate hydrolysing,2-carboxy-2-oxoethyl-forming) | D-Erythrose 4-phosphate + Phosphoenolpyruvate + H2O -> Orthophosphate + 2-Dehydro-3-deoxy-D-arabino-heptonate 7-phosphate | cytosol | - | PA2943 or PA1750 or PA2843 | -
2-Dehydro-3-deoxy-D-arabino-heptonate 7-phosphate phosphate-lyase(cyclyzing) | 2-Dehydro-3-deoxy-D-arabino-heptonate 7-phosphate -> Orthophosphate + 3-Dehydroquinate | cytosol | - | aroB | -
3-Dehydroquinate hydro-lyase | 3-Dehydroquinate <-> 3-Dehydroshikimate + H2O | cytosol | - | aroQ2 or aroQ1 | -
3-Dehydroshikimate hydro-lyase | 3-Dehydroshikimate <-> 3,4-Dihydroxybenzoate + H2O | cytosol | - | aroQ2 or aroQ1 | -
Protocatechuate:oxygen 3,4-oxidoreductase (decyclizing) | 3,4-Dihydroxybenzoate + Oxygen -> 2 H+ + 3-Carboxy-cis,cis-muconate | cytosol | - | pcaG or pcaH | -
2-Carboxy-2,5-dihydro-5-oxofuran-2-acetate lyase (decyclizing) | 2-Carboxy-2,5-dihydro-5-oxofuran-2-acetate <-> H+ + 3-Carboxy-cis,cis-muconate | cytosol | - | pcaB | -
Shikimate:NADP+ 5-oxidoreductase | Shikimate + NADP+ <-> 3-Dehydroshikimate + H+ + NADPH | cytosol | - | aroE or PA0244 | -
2-Dehydro-3-deoxy-D-octonate-8-phosphateD-arabinose-5-phosphate-lyase (pyruvate-phosphorylating) (R) | Phosphoenolpyruvate + D-Arabinose 5-phosphate + H2O -> 3-Deoxy-D-manno-octulosonate 8-phosphate + Orthophosphate | cytosol | - | kdsA | -
3-Deoxy-D-manno-octulosonate-8-phosphate 8-phosphohydrolase | 3-Deoxy-D-manno-octulosonate 8-phosphate + H2O -> Orthophosphate + 3-Deoxy-D-manno-octulosonate | cytosol | - | PA4458 | -
CTP:3-deoxy-D-manno-octulosonate cytidylyltransferase | CTP + 3-Deoxy-D-manno-octulosonate -> Pyrophosphate + CMP-3-deoxy-D-manno-octulosonate | cytosol | - | kdsB | -
2-Amino-4-hydroxy-6-hydroxymethyl-7,8-dihydropteridine:4-aminobenzoate2-amino-4-hydroxydihydropteridine-6-methenyltransferase | 4-Aminobenzoate + 2-Amino-4-hydroxy-6-hydroxymethyl-7,8-dihydropteridine -> Dihydropteroate + H2O | cytosol | - | folP | -
2-Amino-4-hydroxy-6-hydroxymethyl-7,8-dihydropteridine-diphosphate:4-aminobenzoate2-amino-4-hydroxydihydropteridine-6-methenyltransferase | 4-Aminobenzoate + 2-Amino-7,8-dihydro-4-hydroxy-6-(diphosphooxymethyl)pteridine -> Pyrophosphate + Dihydropteroate | cytosol | - | folP | -
Chorismate pyruvatemutase | Chorismate -> Prephenate | cytosol | - | pheA | -
L-Aspartate:2-oxoglutarate aminotransferase (R) | Prephenate + H+ + L-Aspartate -> Oxaloacetate + L-Arogenate | cytosol | - | phhC or PA3139 | -
L-Arogenate hydro-lyase (decarboxylating) | L-Arogenate -> L-Phenylalanine + CO2 + H2O | cytosol | - | pheA | -
2-keto-4-methylthiobutyrate transamination | L-Phenylalanine + 2-keto-4-methylthiobutyrate -> 2-oxo-3-p-tolylpropanate + L-Methionine | cytosol | - | PA3139 | -
Phenylalanyl-tRNA synthetase | L-Phenylalanine + tRNA(Phe) + ATP -> Pyrophosphate + AMP + L-Phenylalanyl-tRNA(Phe) | cytosol | - | pheS and pheT | -
L-Phenylalanine,tetrahydrobiopterin:oxygen oxidoreductase(4-hydroxylating) | L-Phenylalanine + Tetrahydrobiopterin + Oxygen -> Dihydrobiopterin + L-Tyrosine + H2O | cytosol | - | phhA | -
Tyrosyl-tRNA synthetase | ATP + L-Tyrosine + tRNA(Tyr) -> Pyrophosphate + AMP + L-Tyrosyl-tRNA(Tyr) | cytosol | - | tyrS or tyrZ | -
2-keto-4-methylthiobutyrate transamination | 2-keto-4-methylthiobutyrate + L-Tyrosine -> 3-(4-hydroxyphenyl)-2-oxopropanoate + L-Methionine | cytosol | - | PA3139 | -
4a-hydroxytetrahydrobiopterin dehydratase | 4a-hydroxytetrahydrobiopterin <-> Dihydrobiopterin + H2O | cytosol | - | phhB | -
NADH:6,7-dihydropteridine oxidoreductase | Dihydrobiopterin + H+ + NADH -> NAD+ + Tetrahydrobiopterin | cytosol | - | morB | -
Prephenate hydro-lyase (decarboxylating) | Prephenate + H+ -> Phenylpyruvate + CO2 + H2O | cytosol | - | pheA | -
Phenylpyruvate:oxygen oxidoreductase (hydroxylating,decarboxylating) | Oxygen + Phenylpyruvate + H+ -> 2-Hydroxyphenylacetate + CO2 | cytosol | - | hpd or PA0242 | -
Prephenate:NAD+ oxidoreductase(decarboxylating) | NAD+ + Prephenate -> 3-(4-Hydroxyphenyl)pyruvate + NADH + CO2 | cytosol | - | PA3164 | -
4-Hydroxyphenylpyruvate:oxygen oxidoreductase(hydroxylating,decarboxylating) | 3-(4-Hydroxyphenyl)pyruvate + Oxygen -> Homogentisate + CO2 | cytosol | - | PA0242 or hpd | -
Homogentisate:oxygen 1,2-oxidoreductase (decyclizing) | Homogentisate + Oxygen -> H+ + 4-Maleylacetoacetate | cytosol | - | hmgA | -
4-Maleylacetoacetate cis-trans-isomerase | 4-Maleylacetoacetate -> 4-Fumarylacetoacetate | cytosol | - | maiA | -
4-Fumarylacetoacetate fumarylhydrola (R) | 4-Fumarylacetoacetate + H2O -> Acetoacetate + H+ + Fumarate | cytosol | - | fahA | -
(R)-3-Hydroxybutanoate:NAD+ oxidoreductase | NAD+ + (R)-3-Hydroxybutanoate <-> Acetoacetate + H+ + NADH | cytosol | - | bdhA | -
Acetoacetate:CoA ligase (AMP-forming) | Acetoacetate + ATP + CoA -> Pyrophosphate + AMP + Acetoacetyl-CoA | cytosol | - | PA1997 | -
phenazine-1-carboxylic acid synthesis, step 1 | Chorismate + L-Glutamine -> 2-amino-2-deoxyisochorismic acid + L-Glutamate | cytosol | - | phzE2 or phzE1 | -
phenazine-1-carboxylic acid synthesis, step 2 | 2-amino-2-deoxyisochorismic acid + H2O -> trans-2,3-dihydro-3-hydroxyanthranilic acid + Pyruvate + H+ | cytosol | - | phzD1 or phzD2 | -
phenazine-1-carboxylic acid synthesis, step 3 | 2 trans-2,3-dihydro-3-hydroxyanthranilic acid -> phenazine-1-carboxylic acid + 4 H+ + CO2 + 2 H2O | cytosol | - | phzC2 or phzB2 or phzF2 or phzA2 or phzG2 or phzA1 or phzC1 or phzG1 or phzB1 or phzF1 | -
probable phenazine-specific methyltransferase | S-Adenosyl-L-methionine + phenazine-1-carboxylic acid -> S-Adenosyl-L-homocysteine + 5-methylphenazine-1-carboxylic acid betaine | cytosol | - | phzM | -
pyocyanin synthesis | Oxygen + H+ + 5-methylphenazine-1-carboxylic acid betaine + NADH -> NAD+ + CO2 + Pyocyanine + H2O | cytosol | - | phzS | -
phenazine-1-carboxamide synthetase | phenazine-1-carboxylic acid + ATP + L-Glutamine + H2O -> Pyrophosphate + AMP + 2 H+ + L-Glutamate + phenazine-1-carboxamide | cytosol | - | phzH | -
1-hydroxyphenazine synthase | phenazine-1-carboxylic acid + Oxygen + H+ + NADH -> NAD+ + 1-hydroxyphenazine + CO2 + H2O | cytosol | - | phzS | -
(S)-Malate:NADP+ oxidoreductase(oxaloacetate-decarboxylating) | NAD+ + (S)-Malate -> Pyruvate + NADH + CO2 | cytosol | - | PA3471 or PA5046 | -
(S)-Malate:(acceptor) oxidoreductase | FAD + (S)-Malate -> FADH2 + Oxaloacetate | cytosol | - | mqoA or mqoB | -
D-Glyceraldehyde-3-phosphate:NAD+ oxidoreductase(phosphorylating) | NAD+ + D-Glyceraldehyde 3-phosphate + Orthophosphate <-> 1,3-Bisphospho-D-glycerate + H+ + NADH | cytosol | - | gapA | -
ATP:3-phospho-D-glycerate 1-phosphotransferase | ATP + 3-Phospho-D-glycerate <-> 1,3-Bisphospho-D-glycerate + ADP | cytosol | - | pgk | -
D-Fructose-1,6-bisphosphate D-glyceraldehyde-3-phosphate-lyase | D-Fructose 1,6-bisphosphate <-> D-Glyceraldehyde 3-phosphate + Dihydroxyacetone phosphate | cytosol | - | fda | -
D-Glyceraldehyde-3-phosphate ketol-isomerase | D-Glyceraldehyde 3-phosphate <-> Dihydroxyacetone phosphate | cytosol | - | tpiA | -
sn-Glycerol-3-phosphate:NADP+ 2-oxidoreductase | NADP+ + sn-Glycerol 3-phosphate <-> H+ + Dihydroxyacetone phosphate + NADPH | cytosol | - | gpsA | -
D-Fructose 1-phosphate D-glyceraldehyde-3-phosphate-lyase | D-Fructose 1-phosphate <-> Dihydroxyacetone phosphate + D-Glyceraldehyde | cytosol | - | fda | -
L-aspartate oxidase | FAD + Dihydroxyacetone phosphate + L-Aspartate -> FADH2 + Orthophosphate + Pyridine-2,3-dicarboxylate + H+ + 2 H2O | cytosol | - | nadA or nadB | -
Nicotinate-nucleotide:pyrophosphate phosphoribosyltransferase(carboxylating) (R) | Pyridine-2,3-dicarboxylate + 2 H+ + 5-Phospho-alpha-D-ribose 1-diphosphate -> Pyrophosphate + Nicotinate D-ribonucleotide + CO2 | cytosol | - | nadC | -
Nicotinate D-ribonucleotide phosphohydrolase | Nicotinate D-ribonucleotide + H2O <-> Nicotinate D-ribonucleoside + Orthophosphate | cytosol | - | surE | -
ATP:nicotinamide-nucleotide adenylyltransferase | ATP + H+ + Nicotinate D-ribonucleotide <-> Pyrophosphate + Deamino-NAD+ | cytosol | - | nadD | -
NADS1 | ATP + NH4+ + Deamino-NAD+ -> NAD+ + Pyrophosphate + AMP + H+ | cytosol | - | nadE | -
Nicotinate-nucleotide:dimethylbenzimidazolephospho-D-ribosyltransferase | Dimethylbenzimidazole + Nicotinate D-ribonucleotide -> H+ + N1-(5-Phospho-alpha-D-ribosyl)-5,6-dimethylbenzimidazole + Nicotinate | cytosol | - | cobU | -
Pyridine-2,3-dicarboxylate + 2 H2O + Orthophosphate >=<Iminoaspartate + Glycerone phosphate (R) | Iminoaspartate + Dihydroxyacetone phosphate -> Orthophosphate + Pyridine-2,3-dicarboxylate + H+ + 2 H2O | cytosol | - | nadA | -
Sedoheptulose 1,7-bisphosphate D-glyceraldehyde-3-phosphate-lyase (R) | D-Erythrose 4-phosphate + 4 H+ + Dihydroxyacetone phosphate -> Sedoheptulose 1,7-bisphosphate | cytosol | - | fda | -
Glycerol:NAD+ oxidoreductase | NAD+ + Glycerol <-> H+ + D-Glyceraldehyde + NADH | cytosol | - | PA5312 or PA0219 or exaC or PA4022 or PA4073 or PA4189 or PA4899 or PA1027 | -
D-Glyceraldehyde:NAD+ oxidoreductase | NAD+ + D-Glyceraldehyde + H2O -> D-Glycerate + 2 H+ + NADH | cytosol | - | PA5312 or PA0219 or exaC or PA4022 or PA4073 or PA4189 or PA4899 or PA1027 | -
D-Glycerate:NADP+ 2-oxidoreductase | NAD+ + D-Glycerate <-> Hydroxypyruvate + H+ + NADH | cytosol | - | hprA or PA1499 | -
Hydroxypyruvate ketol-isomerase | Hydroxypyruvate -> 2-Hydroxy-3-oxopropanoate | cytosol | - | PA1501 or PA0550 | -
ATP:(R)-glycerate 3-phosphotransferase | D-Glycerate + ATP -> H+ + ADP + 3-Phospho-D-glycerate | cytosol | - | PA1052 | -
2-Phospho-D-glycerate 2,3-phosphomutase | 2-Phospho-D-glycerate <-> 3-Phospho-D-glycerate | cytosol | - | pgm | -
3-Phospho-D-glycerate:NAD+ 2-oxidoreductase | NAD+ + 3-Phospho-D-glycerate <-> H+ + 3-Phosphonooxypyruvate + NADH | cytosol | - | serA | -
Indole hydro-lyase (adding indoleglycerol-phosphate) | Indole + D-Glyceraldehyde 3-phosphate <-> Indoleglycerol phosphate | cytosol | - | trpA and trpB | -
L-Serine hydro-lyase (adding indoleglycerol-phosphate) | L-Serine + Indoleglycerol phosphate -> L-Tryptophan + D-Glyceraldehyde 3-phosphate + H2O | cytosol | - | trpA and trpB | -
Tryptophanyl-tRNA synthetase | L-Tryptophan + ATP + tRNA(Trp) -> Pyrophosphate + AMP + L-Tryptophanyl-tRNA(Trp) | cytosol | - | trpS | -
L-Tryptophan:oxygen 2,3-oxidoreductase (decyclizing) | L-Tryptophan + Oxygen -> H+ + L-Formylkynurenine | cytosol | - | kynA | -
N-Formyl-L-kynurenine amidohydrolase | L-Formylkynurenine + H2O -> Formate + L-Kynurenine + H+ | cytosol | - | kynB | -
L-Kynurenine hydrolase | L-Kynurenine + H2O -> Anthranilate + L-Alanine | cytosol | - | kynU | -
L-Alanine racemase | L-Alanine <-> D-Alanine | cytosol | - | alr or dadX | -
D-alanine-D-alanine ligase | ATP + 2 D-Alanine <-> Orthophosphate + H+ + ADP + D-Alanyl-D-alanine | cytosol | - | ddlB or ddlA | -